SRR22360832_bin.9 (ParkinsonLab/Chicken_microbiome): UDP-N-acetylmuramoyl-pentapeptide biosynthesis III (meso-diaminopimelate containing)
Organism: an organism or community that the file does not name
8 reactions and 7 genes.
The model file names no subsystems; reactions are grouped by the subsystem or pathway that their identifiers have in BiGG, VMH, KEGG or MetaCyc, so a group may be only a fragment of its pathway.

reaction | equation | compartment | EC | gene rule | PMID
rxn00461_c0: Phosphoenolpyruvate:UDP-N-acetyl-D-glucosamine 1-carboxyvinyl-transferase | Phosphoenolpyruvate + UDP-N-acetylglucosamine -> Phosphate + UDP-N-acetylglucosamine enolpyruvate | cytosol | 2.5.1.7 | k141_225041_1012_2262 | -
rxn02284_c0: UDP-N-acetylmuramate:NADP+ oxidoreductase | H+ + UDP-N-acetylglucosamine enolpyruvate + NADH -> NAD + UDP-MurNAc | cytosol | 1.3.1.98, 1.1.1.158 | k141_4579_15847_14987 | -
rxn02286_c0: UDP-N-acetylmuramate:L-alanine ligase (ADP-forming) | ATP + L-Alanine + UDP-MurNAc -> Phosphate + H+ + ADP + UDP-N-acetylmuramoyl-L-alanine | cytosol | 6.3.2.8 | k141_229687_2329_3585 | -
rxn02285_c0: UDP-N-acetylmuramate:NADP+ oxidoreductase | H+ + UDP-N-acetylglucosamine enolpyruvate + NADPH -> NADP + UDP-MurNAc | cytosol | 1.3.1.98, 1.1.1.158 | k141_4579_15847_14987 | -
rxn00851_c0: D-AlanineD-Alanine ligase (ADP-forming) | ATP + 2 D-Alanine -> Phosphate + H+ + ADP + Ala-Ala | cytosol | 6.3.2.4 | k141_212091_2245_1139 | -
rxn03140_c0: UDP-N-acetylmuramoyl-L-alanyl-D-glutamyl-L-lysine:alanyl-D-alanine ligase (ADP-forming) | ATP + Ala-Ala + UDP-N-acetylmuramoyl-L-alanyl-D-glutamyl-L-lysine -> Phosphate + H+ + ADP + UDP-N-acetylmuramoyl-L-alanyl-D-glutamyl-L-lysyl-D-alanyl-D-alanine | cytosol | 6.3.2.10 | k141_229687_5192_6400 | -
rxn03164_c0: UDP-N-acetylmuramoyl-L-alanyl-D-glutamyl-meso-2,6-diaminoheptanedioate:D-alanyl-D-alanine ligase(ADP-forming) | ATP + Ala-Ala + UDP-N-acetylmuramoyl-L-alanyl-D-gamma-glutamyl-meso-2-6-diaminopimelate -> Phosphate + H+ + ADP + UDP-N-acetylmuramoyl-L-alanyl-D-glutamyl-6-carboxy-L-lysyl-D-alanyl- D-alanine | cytosol | 6.3.2.10 | k141_229687_5192_6400 | -
rxn02011_c0: UDP-N-acetylmuramoyl-L-alanyl-D-glutamate:(L)-meso-2,6-diaminoheptanedioate gamma-ligase (ADP-forming) | ATP + meso-2,6-Diaminopimelate + UDP-N-acetylmuramoyl-L-alanyl-D-glutamate -> Phosphate + H+ + ADP + UDP-N-acetylmuramoyl-L-alanyl-D-gamma-glutamyl-meso-2-6-diaminopimelate | cytosol | 6.3.2.13 | k141_233268_9397_10740 or k141_233268_10816_12153 | -